Biosynthesis of cofactors - Dyella kyungheensis
KEGG pathway dky01240
Organism: Dyella kyungheensis (Prokaryotes > Bacteria > other Gammaproteobacteria > Dyella)
Derived from the reference map by orthology, which does not show that the pathway is active here.
Only part of this genome's gene assignments is listed here.
Class: Pathway map

## Heme biosynthesis, plants and bacteria, glutamate => heme (module M00121, complete in this genome)
1) L-Glutamate => L-Glutamyl-tRNA(Glu). tRNA(Glu) + L-Glutamate + ATP <=> L-Glutamyl-tRNA(Glu) + Diphosphate + AMP (R05578, EC 6.1.1.17). Catalysed by glutamyl-tRNA synthetase: gltX (ACN9MB_08270).
2) L-Glutamyl-tRNA(Glu) => (S)-4-Amino-5-oxopentanoate. L-Glutamyl-tRNA(Glu) + NADPH + H+ <=> (S)-4-Amino-5-oxopentanoate + tRNA(Glu) + NADP+ (R04109, EC 1.2.1.70). Catalysed by glutamyl-tRNA reductase: hemA (ACN9MB_16770).
3) (S)-4-Amino-5-oxopentanoate => 5-Aminolevulinate. Reaction R02272.
4) 5-Aminolevulinate => Porphobilinogen. 2 5-Aminolevulinate <=> Porphobilinogen + 2 H2O (R00036, EC 4.2.1.24). Catalysed by porphobilinogen synthase: hemB (ACN9MB_20620).
5) Porphobilinogen => Hydroxymethylbilane. 4 Porphobilinogen + H2O <=> Hydroxymethylbilane + 4 Ammonia (R00084, EC 2.5.1.61). Catalysed by hydroxymethylbilane synthase: hemC (ACN9MB_22020).
6) Hydroxymethylbilane => Uroporphyrinogen III. Reaction R03165.
7) Uroporphyrinogen III => Coproporphyrinogen III. Uroporphyrinogen III <=> Coproporphyrinogen III + 4 CO2 (R03197, EC 4.1.1.37). Catalysed by uroporphyrinogen decarboxylase: hemE (ACN9MB_05000).
8) Coproporphyrinogen III => Protoporphyrinogen IX. Coproporphyrinogen III + Oxygen <=> Protoporphyrinogen IX + 2 CO2 + 2 H2O (R03220, EC 1.3.3.3). Catalysed by coproporphyrinogen III oxidase: hemF (ACN9MB_21460). Alternatively: Coproporphyrinogen III + 2 S-Adenosyl-L-methionine <=> Protoporphyrinogen IX + 2 CO2 + 2 L-Methionine + 2 5'-Deoxyadenosine (R06895, EC 1.3.98.3). Catalysed by oxygen-independent coproporphyrinogen III oxidase: hemN (ACN9MB_03995).
9) Protoporphyrinogen IX => Protoporphyrin. Reaction R03222 or R09489 or R12605.
10) Protoporphyrin => Heme. Protoporphyrin + Fe2+ <=> Heme + 2 H+ (R00310, EC 4.98.1.1). Catalysed by protoporphyrin/coproporphyrin ferrochelatase: hemH (ACN9MB_02565).

## Cobalamin biosynthesis, cobyrinate a,c-diamide => cobalamin (module M00122, complete in this genome)
1) Cob(II)yrinate a,c diamide => Adenosyl cobyrinate a,c diamide. 2 ATP + 2 Cob(II)yrinate a,c diamide + [Reduced NADPH---hemoprotein reductase] <=> 2 Triphosphate + 2 Adenosyl cobyrinate a,c diamide + [Oxidized NADPH---hemoprotein reductase] (R12184, EC 2.5.1.17). Catalysed by cob(I)alamin adenosyltransferase: cobO (ACN9MB_18160).
2) Adenosyl cobyrinate a,c diamide => Adenosyl cobyrinate hexaamide. Reaction R05225.
3) Adenosyl cobyrinate hexaamide => Adenosyl cobinamide. ATP + Adenosyl cobyrinate hexaamide + (R)-1-Aminopropan-2-ol <=> ADP + Orthophosphate + Adenosyl cobinamide (R07302, EC 6.3.1.10). Catalysed by cobalamin biosynthesis protein CobC: cobD (ACN9MB_18145).
4) Adenosyl cobinamide => Adenosyl cobinamide phosphate. Adenosyl cobinamide + ATP <=> Adenosyl cobinamide phosphate + ADP (R05221, EC 2.7.1.156). Catalysed by adenosylcobinamide kinase / adenosylcobinamide-phosphate guanylyltransferase: cobU (ACN9MB_18135). Alternatively: Adenosyl cobinamide + GTP <=> Adenosyl cobinamide phosphate + GDP (R06558, EC 2.7.1.156). Catalysed by adenosylcobinamide kinase / adenosylcobinamide-phosphate guanylyltransferase: cobU.
  Alternative to steps 3-4: Adenosyl cobyrinate hexaamide => Adenosyl cobinamide phosphate. Adenosyl cobyrinate hexaamide + D-1-Aminopropan-2-ol O-phosphate + ATP <=> Adenosyl cobinamide phosphate + ADP + Orthophosphate (R06529, EC 6.3.1.10). Catalysed by cobalamin biosynthesis protein CobC: cobD.
5) Adenosyl cobinamide phosphate => Adenosine-GDP-cobinamide. Adenosyl cobinamide phosphate + GTP <=> Adenosine-GDP-cobinamide + Diphosphate (R05222, EC 2.7.7.62). Catalysed by adenosylcobinamide kinase / adenosylcobinamide-phosphate guanylyltransferase: cobU.
6) New starting compound: Dimethylbenzimidazole => N1-(5-Phospho-alpha-D-ribosyl)-5,6-dimethylbenzimidazole. Nicotinate D-ribonucleotide + Dimethylbenzimidazole <=> Nicotinate + N1-(5-Phospho-alpha-D-ribosyl)-5,6-dimethylbenzimidazole + H+ (R04148, EC 2.4.2.21). Catalysed by nicotinate-nucleotide--dimethylbenzimidazole phosphoribosyltransferase: cobT (ACN9MB_18130).
7) N1-(5-Phospho-alpha-D-ribosyl)-5,6-dimethylbenzimidazole => alpha-Ribazole. Reaction R04594.
8) Adenosine-GDP-cobinamide + alpha-Ribazole => Cobamide coenzyme. Cobamide coenzyme + GMP <=> Adenosine-GDP-cobinamide + alpha-Ribazole (R05223, EC 2.7.8.26). Catalysed by adenosylcobinamide-GDP ribazoletransferase: ACN9MB_18120.

## Pyrimidine ribonucleotide biosynthesis, UMP => UDP/UTP,CDP/CTP (module M00052, complete in this genome)
1) UMP <=> UDP. ATP + UMP <=> ADP + UDP (R00158, EC 2.7.4.22). Catalysed by uridylate kinase: pyrH (ACN9MB_16300).
2) UDP <=> UTP. ATP + UDP <=> ADP + UTP (R00156, EC 2.7.4.6). Catalysed by nucleoside-diphosphate kinase: ndk (ACN9MB_11815).
3) UTP => CTP. ATP + UTP + Ammonia <=> ADP + Orthophosphate + CTP (R00571, EC 6.3.4.2). Catalysed by CTP synthase: ACN9MB_08805. Alternatively: ATP + UTP + L-Glutamine + H2O <=> ADP + Orthophosphate + CTP + L-Glutamate (R00573, EC 6.3.4.2). Catalysed by CTP synthase: ACN9MB_08805.
4) CTP <=> CDP. ATP + CDP <=> ADP + CTP (R00570, EC 2.7.4.6). Catalysed by nucleoside-diphosphate kinase: ndk.

## Biotin biosynthesis, pimeloyl-ACP/CoA => biotin (module M00123, complete in this genome)
1) Pimeloyl-[acyl-carrier protein] => 8-Amino-7-oxononanoate. Pimeloyl-[acyl-carrier protein] + L-Alanine <=> 8-Amino-7-oxononanoate + Acyl-carrier protein + CO2 (R10124, EC 2.3.1.47). Catalysed by 8-amino-7-oxononanoate synthase: bioF (ACN9MB_00695).
2) New starting compound: Pimeloyl-CoA => 8-Amino-7-oxononanoate. Pimeloyl-CoA + L-Alanine <=> 8-Amino-7-oxononanoate + CoA + CO2 (R03210, EC 2.3.1.47). Catalysed by 8-amino-7-oxononanoate synthase: bioF.
3) 8-Amino-7-oxononanoate => 7,8-Diaminononanoate. S-Adenosyl-L-methionine + 8-Amino-7-oxononanoate <=> S-Adenosyl-4-methylthio-2-oxobutanoate + 7,8-Diaminononanoate (R03231, EC 2.6.1.62). Catalysed by adenosylmethionine---8-amino-7-oxononanoate aminotransferase: bioA (ACN9MB_05165).
4) 7,8-Diaminononanoate => Dethiobiotin. ATP + 7,8-Diaminononanoate + CO2 <=> ADP + Orthophosphate + Dethiobiotin (R03182, EC 6.3.3.3). Catalysed by dethiobiotin synthetase: bioD (ACN9MB_19945).
5) Dethiobiotin => Biotin. Dethiobiotin + Sulfur donor + 2 S-Adenosyl-L-methionine + 2 e- + 2 H+ <=> Biotin + 2 L-Methionine + 2 5'-Deoxyadenosine (R01078, EC 2.8.1.6). Catalysed by biotin synthase: bioB (ACN9MB_00700).

## Lipoic acid biosynthesis, plants and bacteria, octanoyl-ACP => dihydrolipoyl-E2/H (module M00881, complete in this genome)
1) Octanoyl-[acp] => [Lipoyl-carrier protein E2]-N6-octanoyl-L-lysine. Octanoyl-[acp] + Lipoyl-carrier protein E2 <=> [Lipoyl-carrier protein E2]-N6-octanoyl-L-lysine + Acyl-carrier protein (R12427, EC 2.3.1.181). Catalysed by lipoyl(octanoyl) transferase: lipB (ACN9MB_03325).
2) [Lipoyl-carrier protein E2]-N6-octanoyl-L-lysine => Enzyme N6-(dihydrolipoyl)lysine. [Lipoyl-carrier protein E2]-N6-octanoyl-L-lysine + [Fe-S] cluster scaffold protein carrying a [4Fe-4S]2+ cluster + 2 S-Adenosyl-L-methionine + 2 Reduced [2Fe-2S] ferredoxin + 8 H+ <=> Enzyme N6-(dihydrolipoyl)lysine + [Fe-S] cluster scaffold protein + 2 Hydrogen sulfide + 4 Fe2+ + 2 L-Methionine + 2 5'-Deoxyadenosine + 2 Oxidized [2Fe-2S] ferredoxin (R12423, EC 2.8.1.8). Catalysed by lipoyl synthase: lipA (ACN9MB_03330).
3) From the substrate of step 1: Octanoyl-[acp] => [Glycine cleavage system H]-N6-octanoyl-L-lysine. Octanoyl-[acp] + Glycine cleavage system H <=> [Glycine cleavage system H]-N6-octanoyl-L-lysine + Acyl-carrier protein (R12428, EC 2.3.1.181). Catalysed by lipoyl(octanoyl) transferase: lipB.
4) [Glycine cleavage system H]-N6-octanoyl-L-lysine => Dihydrolipoylprotein. [Glycine cleavage system H]-N6-octanoyl-L-lysine + [Fe-S] cluster scaffold protein carrying a [4Fe-4S]2+ cluster + 2 S-Adenosyl-L-methionine + 2 Reduced [2Fe-2S] ferredoxin + 8 H+ <=> Dihydrolipoylprotein + [Fe-S] cluster scaffold protein + 2 Hydrogen sulfide + 4 Fe2+ + 2 L-Methionine + 2 5'-Deoxyadenosine + 2 Oxidized [2Fe-2S] ferredoxin (R12424, EC 2.8.1.8). Catalysed by lipoyl synthase: lipA.

## Adenine ribonucleotide biosynthesis, IMP => ADP,ATP (module M00049, complete in this genome)
1) IMP => N6-(1,2-Dicarboxyethyl)-AMP. Reaction R01135.
2) N6-(1,2-Dicarboxyethyl)-AMP => AMP. N6-(1,2-Dicarboxyethyl)-AMP <=> Fumarate + AMP (R01083, EC 4.3.2.2). Catalysed by adenylosuccinate lyase: purB (ACN9MB_08095).
3) AMP => ADP. Reaction R00127 or R00333.
4) ADP => ATP. ATP + NDP <=> ADP + Nucleoside triphosphate (R00331, EC 2.7.4.6). Catalysed by nucleoside-diphosphate kinase: ndk.

## Siroheme biosynthesis, glutamyl-tRNA => siroheme (module M00846, partly present)
1) L-Glutamyl-tRNA(Glu) => (S)-4-Amino-5-oxopentanoate. Reaction R04109 (hemA), as in step 2 of module M00121.
2) (S)-4-Amino-5-oxopentanoate => 5-Aminolevulinate. Reaction R02272.
3) 5-Aminolevulinate => Porphobilinogen. Reaction R00036 (hemB), as in step 4 of module M00121.
4) Porphobilinogen => Hydroxymethylbilane. Reaction R00084 (hemC), as in step 5 of module M00121.
5) Hydroxymethylbilane => Uroporphyrinogen III. Reaction R03165.
6) Uroporphyrinogen III => Precorrin 2. 2 S-Adenosyl-L-methionine + Uroporphyrinogen III <=> 2 S-Adenosyl-L-homocysteine + Precorrin 2 (R03194, EC 2.1.1.107). Catalysed by uroporphyrin-III C-methyltransferase / precorrin-2 dehydrogenase / sirohydrochlorin ferrochelatase: cysG (ACN9MB_08070).
7) Precorrin 2 => Sirohydrochlorin. Precorrin 2 + NAD+ <=> Sirohydrochlorin + NADH + H+ (R03947, EC 1.3.1.76). Catalysed by uroporphyrin-III C-methyltransferase / precorrin-2 dehydrogenase / sirohydrochlorin ferrochelatase: cysG.
8) Sirohydrochlorin => Siroheme. Siroheme + 2 H+ <=> Fe2+ + Sirohydrochlorin (R02864, EC 4.99.1.4). Catalysed by uroporphyrin-III C-methyltransferase / precorrin-2 dehydrogenase / sirohydrochlorin ferrochelatase: cysG.

## Pyridoxal phosphate biosynthesis, erythrose-4P => pyridoxal-P (module M00124, partly present)
1) D-Erythrose 4-phosphate <=> 4-Phospho-D-erythronate. Reaction R01825.
2) 4-Phospho-D-erythronate <=> 2-Oxo-3-hydroxy-4-phosphobutanoate. Reaction R04210.
3) 2-Oxo-3-hydroxy-4-phosphobutanoate <=> O-Phospho-4-hydroxy-L-threonine. O-Phospho-4-hydroxy-L-threonine + 2-Oxoglutarate <=> 2-Oxo-3-hydroxy-4-phosphobutanoate + L-Glutamate (R05085, EC 2.6.1.52). Catalysed by phosphoserine aminotransferase: serC (ACN9MB_11920).
4) O-Phospho-4-hydroxy-L-threonine => 2-Amino-3-oxo-4-phosphonooxybutyrate. O-Phospho-4-hydroxy-L-threonine + NAD+ <=> 2-Amino-3-oxo-4-phosphonooxybutyrate + NADH + H+ (R05681, EC 1.1.1.262). Catalysed by 4-hydroxythreonine-4-phosphate dehydrogenase: pdxA (ACN9MB_18660).
5) 2-Amino-3-oxo-4-phosphonooxybutyrate => 3-Amino-2-oxopropyl phosphate. 2-Amino-3-oxo-4-phosphonooxybutyrate <=> 3-Amino-2-oxopropyl phosphate + CO2 (R07406, EC 1.1.1.262). Catalysed by 4-hydroxythreonine-4-phosphate dehydrogenase: pdxA.
6) 3-Amino-2-oxopropyl phosphate => Pyridoxine phosphate. Reaction R05838.
7) Pyridoxine phosphate => Pyridoxal phosphate. Pyridoxine phosphate + Oxygen <=> Hydrogen peroxide + Pyridoxal phosphate (R00278, EC 1.4.3.5). Catalysed by pyridoxamine 5'-phosphate oxidase: pdxH (ACN9MB_05035).

## C1-unit interconversion, prokaryotes (module M00140, partly present)
1) Tetrahydrofolate => 5,10-Methylenetetrahydrofolate. 5,10-Methylenetetrahydrofolate + Glycine + H2O <=> Tetrahydrofolate + L-Serine (R00945, EC 2.1.2.1). Catalysed by glycine hydroxymethyltransferase: glyA (ACN9MB_04730).
2) 5,10-Methylenetetrahydrofolate <=> 5,10-Methenyltetrahydrofolate. 5,10-Methylenetetrahydrofolate + NADP+ <=> 5,10-Methenyltetrahydrofolate + NADPH (R01220, EC 1.5.1.5). Catalysed by methylenetetrahydrofolate dehydrogenase (NADP+) / methenyltetrahydrofolate cyclohydrolase: folD (ACN9MB_11770).
3) 5,10-Methenyltetrahydrofolate <=> 10-Formyltetrahydrofolate. 5,10-Methenyltetrahydrofolate + H2O <=> 10-Formyltetrahydrofolate + H+ (R01655, EC 3.5.4.9). Catalysed by methylenetetrahydrofolate dehydrogenase (NADP+) / methenyltetrahydrofolate cyclohydrolase: folD.
4) 10-Formyltetrahydrofolate => Tetrahydrofolate. Reaction R00943.

## Pantothenate biosynthesis, valine/L-aspartate => pantothenate (module M00119, partly present)
1) L-Valine <=> 3-Methyl-2-oxobutanoic acid. Reaction R01214.
2) 3-Methyl-2-oxobutanoic acid => 2-Dehydropantoate. 5,10-Methylenetetrahydrofolate + 3-Methyl-2-oxobutanoic acid + H2O <=> Tetrahydrofolate + 2-Dehydropantoate (R01226, EC 2.1.2.11). Catalysed by 3-methyl-2-oxobutanoate hydroxymethyltransferase: panB (ACN9MB_15685).
3) 2-Dehydropantoate => (R)-Pantoate. Reaction R02472.
4) New starting compound: L-Aspartate => beta-Alanine. L-Aspartate <=> beta-Alanine + CO2 (R00489, EC 4.1.1.11). Catalysed by aspartate 1-decarboxylase: panD (ACN9MB_15675).
5) (R)-Pantoate + beta-Alanine => Pantothenate. ATP + (R)-Pantoate + beta-Alanine <=> AMP + Diphosphate + Pantothenate (R02473, EC 6.3.2.1). Catalysed by pantoate--beta-alanine ligase: panC (ACN9MB_15680).

## Thiamine biosynthesis, archaea, AIR (+ NAD+) => TMP/TPP (module M00896, partly present)
1) Glycine + NAD+ => ADP-5-ethyl-4-methylthiazole-2-carboxylate. Reaction R12026.
2) ADP-5-ethyl-4-methylthiazole-2-carboxylate => 2-(2-Carboxy-4-methylthiazol-5-yl)ethyl phosphate. Reaction R10711.
3) New starting compound: Aminoimidazole ribotide => 4-Amino-2-methyl-5-(phosphooxymethyl)pyrimidine. Aminoimidazole ribotide + S-Adenosyl-L-methionine <=> 4-Amino-2-methyl-5-(phosphooxymethyl)pyrimidine + 5'-Deoxyadenosine + L-Methionine + Formate + CO (R03472, EC 4.1.99.17). Catalysed by phosphomethylpyrimidine synthase: thiC (ACN9MB_03125).
4) 4-Amino-2-methyl-5-(phosphooxymethyl)pyrimidine => 4-Amino-5-hydroxymethyl-2-methylpyrimidine diphosphate. Reaction R04509.
5) 4-Amino-5-hydroxymethyl-2-methylpyrimidine diphosphate + 2-(2-Carboxy-4-methylthiazol-5-yl)ethyl phosphate => Thiamin monophosphate. 4-Amino-5-hydroxymethyl-2-methylpyrimidine diphosphate + 2-(2-Carboxy-4-methylthiazol-5-yl)ethyl phosphate <=> Thiamin monophosphate + Diphosphate + CO2 (R10712, EC 2.5.1.3). Catalysed by thiamine-phosphate pyrophosphorylase: thiE (ACN9MB_03225).
6) Thiamin monophosphate => Thiamin diphosphate. ATP + Thiamin monophosphate <=> ADP + Thiamin diphosphate (R00617, EC 2.7.4.16). Catalysed by thiamine-monophosphate kinase: thiL (ACN9MB_04790).

## Further reactions
  Cobyrinate => Cob(II)yrinate a,c diamide. Cobyrinate + 2 L-Glutamine + 2 ATP + 2 H2O <=> Cob(II)yrinate a,c diamide + 2 L-Glutamate + 2 ADP + 2 Orthophosphate (R05815, EC 6.3.5.11). Catalysed by cobyrinic acid a,c-diamide synthase: ACN9MB_18155.
  Hydrogenobyrinate => Hydrogenobyrinate a,c diamide. Hydrogenobyrinate + 2 L-Glutamine + 2 ATP + 2 H2O <=> Hydrogenobyrinate a,c diamide + 2 Orthophosphate + 2 L-Glutamate + 2 ADP (R05224, EC 6.3.5.9). Catalysed by cobyrinic acid a,c-diamide synthase: ACN9MB_18155.
  Malonyl-[acp] methyl ester => 3-Ketoglutaryl-[acp] methyl ester. Malonyl-[acp] methyl ester + Malonyl-[acyl-carrier protein] <=> 3-Ketoglutaryl-[acp] methyl ester + CO2 + Acyl-carrier protein (R10115, EC 2.3.1.179). Catalysed by 3-oxoacyl-[acyl-carrier-protein] synthase II: fabF (ACN9MB_07795).
  Glutaryl-[acp] methyl ester => 3-Ketopimeloyl-[acp] methyl ester. Glutaryl-[acp] methyl ester + Malonyl-[acyl-carrier protein] <=> 3-Ketopimeloyl-[acp] methyl ester + CO2 + Acyl-carrier protein (R10119, EC 2.3.1.179). Catalysed by 3-oxoacyl-[acyl-carrier-protein] synthase II: fabF.
  Pimeloyl-[acyl-carrier protein] methyl ester => Pimeloyl-[acyl-carrier protein]. Pimeloyl-[acyl-carrier protein] methyl ester + H2O <=> Pimeloyl-[acyl-carrier protein] + Methanol (R09725, EC 3.1.1.85). Catalysed by pimeloyl-[acyl-carrier protein] methyl ester esterase: bioH (ACN9MB_00685).
  GTP => 2,5-Diamino-6-(5-phospho-D-ribosylamino)pyrimidin-4(3H)-one. GTP + 4 H2O <=> Formate + 2,5-Diamino-6-(5-phospho-D-ribosylamino)pyrimidin-4(3H)-one + 2 Orthophosphate (R00425, EC 3.5.4.25). Catalysed by 3,4-dihydroxy 2-butanone 4-phosphate synthase / GTP cyclohydrolase II: ribBA (ACN9MB_04760).
  2,5-Diamino-6-(5-phospho-D-ribosylamino)pyrimidin-4(3H)-one => 5-Amino-6-(5'-phosphoribosylamino)uracil. 2,5-Diamino-6-(5-phospho-D-ribosylamino)pyrimidin-4(3H)-one + H2O <=> 5-Amino-6-(5'-phosphoribosylamino)uracil + Ammonia (R03459, EC 3.5.4.26). Catalysed by diaminohydroxyphosphoribosylaminopyrimidine deaminase / 5-amino-6-(5-phosphoribosylamino)uracil reductase: ribD (ACN9MB_04740).
  5-Amino-6-(5'-phosphoribosylamino)uracil => 5-Amino-6-(5'-phospho-D-ribitylamino)uracil. 5-Amino-6-(5'-phospho-D-ribitylamino)uracil + NADP+ <=> 5-Amino-6-(5'-phosphoribosylamino)uracil + NADPH + H+ (R03458, EC 1.1.1.193). Catalysed by diaminohydroxyphosphoribosylaminopyrimidine deaminase / 5-amino-6-(5-phosphoribosylamino)uracil reductase: ribD.
  D-Ribulose 5-phosphate => L-3,4-Dihydroxybutan-2-one 4-phosphate. D-Ribulose 5-phosphate <=> L-3,4-Dihydroxybutan-2-one 4-phosphate + Formate (R07281, EC 4.1.99.12). Catalysed by 3,4-dihydroxy 2-butanone 4-phosphate synthase / GTP cyclohydrolase II: ribBA.
  5-Amino-6-(1-D-ribitylamino)uracil + L-3,4-Dihydroxybutan-2-one 4-phosphate => 6,7-Dimethyl-8-(D-ribityl)lumazine. 5-Amino-6-(1-D-ribitylamino)uracil + L-3,4-Dihydroxybutan-2-one 4-phosphate <=> 6,7-Dimethyl-8-(D-ribityl)lumazine + 2 H2O + Orthophosphate (R04457, EC 2.5.1.78). Catalysed by 6,7-dimethyl-8-ribityllumazine synthase: ribE (ACN9MB_04770).
  4-Hydroxybenzoate + all-trans-Polyprenyl diphosphate => 4-Hydroxy-3-polyprenylbenzoate. all-trans-Polyprenyl diphosphate + 4-Hydroxybenzoate <=> 4-Hydroxy-3-polyprenylbenzoate + Diphosphate (R05000, EC 2.5.1.39). Catalysed by 4-hydroxybenzoate polyprenyltransferase: ubiA (ACN9MB_00750).
  2-Polyprenyl-6-hydroxyphenol => 2-Polyprenyl-6-methoxyphenol. 2-Polyprenyl-6-hydroxyphenol + S-Adenosyl-L-methionine <=> 2-Polyprenyl-6-methoxyphenol + S-Adenosyl-L-homocysteine (R08769, EC 2.1.1.222). Catalysed by 2-polyprenyl-6-hydroxyphenyl methylase / 3-demethylubiquinone-9 3-methyltransferase: ubiG (ACN9MB_06460).
  2-Polyprenyl-6-methoxyphenol => 2-Methoxy-6-all-trans-polyprenyl-1,4-benzoquinol. 2-Polyprenyl-6-methoxyphenol + Oxygen <=> 2-Methoxy-6-all-trans-polyprenyl-1,4-benzoquinol + H2O (R12658, EC 1.14.13.-). Catalysed by 2-octaprenyl-6-methoxyphenol hydroxylase: ubiH (ACN9MB_18630).
  3-Demethylubiquinol => Ubiquinol. S-Adenosyl-L-methionine + 3-Demethylubiquinol <=> S-Adenosyl-L-homocysteine + Ubiquinol (R12657, EC 2.1.1.64). Catalysed by 2-polyprenyl-6-hydroxyphenyl methylase / 3-demethylubiquinone-9 3-methyltransferase: ubiG.
  Coproporphyrin III => Fe-coproporphyrin III. Fe-coproporphyrin III + 2 H+ <=> Coproporphyrin III + Fe2+ (R11329, EC 4.99.1.9). Catalysed by protoporphyrin/coproporphyrin ferrochelatase: hemH.
  3-Hydroxy-L-kynurenine => 3-Hydroxyanthranilate. 3-Hydroxy-L-kynurenine + H2O <=> 3-Hydroxyanthranilate + L-Alanine (R02668, EC 3.7.1.3). Catalysed by kynureninase: kynU (ACN9MB_06580).
  Quinolinate => Nicotinate D-ribonucleotide. Nicotinate D-ribonucleotide + Diphosphate + CO2 <=> Quinolinate + 5-Phospho-alpha-D-ribose 1-diphosphate (R03348, EC 2.4.2.19). Catalysed by nicotinate-nucleotide pyrophosphorylase (carboxylating): nadC (ACN9MB_05520).
  Nicotinate D-ribonucleotide => Deamino-NAD+. ATP + Nicotinate D-ribonucleotide <=> Diphosphate + Deamino-NAD+ (R03005, EC 2.7.7.18). Catalysed by nicotinate-nucleotide adenylyltransferase: nadD (ACN9MB_06120).
  7,8-Dihydroneopterin => 6-(Hydroxymethyl)-7,8-dihydropterin. 7,8-Dihydroneopterin <=> Glycolaldehyde + 6-(Hydroxymethyl)-7,8-dihydropterin (R03504, EC 4.1.2.25). Catalysed by 7,8-dihydroneopterin aldolase/epimerase/oxygenase: folB (ACN9MB_20045).
  6-(Hydroxymethyl)-7,8-dihydropterin => Dihydropteroate. 6-(Hydroxymethyl)-7,8-dihydropterin + 4-Aminobenzoate <=> Dihydropteroate + H2O (R03066, EC 2.5.1.15). Catalysed by dihydropteroate synthase: folP (ACN9MB_12265).
  6-Hydroxymethyl-7,8-dihydropterin diphosphate => Dihydropteroate. 6-Hydroxymethyl-7,8-dihydropterin diphosphate + 4-Aminobenzoate <=> Diphosphate + Dihydropteroate (R03067, EC 2.5.1.15). Catalysed by dihydropteroate synthase: folP.
  D-Glucose 1-phosphate => UDP-glucose. UTP + D-Glucose 1-phosphate <=> Diphosphate + UDP-glucose (R00289, EC 2.7.7.9). Catalysed by UTP--glucose-1-phosphate uridylyltransferase: galU (ACN9MB_12775).
  Pantetheine 4'-phosphate => Dephospho-CoA. ATP + Pantetheine 4'-phosphate <=> Diphosphate + Dephospho-CoA (R03035, EC 2.7.7.3). Catalysed by pantetheine-phosphate adenylyltransferase: coaD (ACN9MB_17295).
  L-Glutamine => Carbamoyl phosphate. 2 ATP + L-Glutamine + HCO3- + H2O <=> 2 ADP + Orthophosphate + L-Glutamate + Carbamoyl phosphate (R00575, EC 6.3.5.5). Catalysed by carbamoyl-phosphate synthase large subunit: carB (ACN9MB_12850); carbamoyl-phosphate synthase small subunit: carA (ACN9MB_12855).
  Orotate + 5-Phospho-alpha-D-ribose 1-diphosphate => Orotidine 5'-phosphate. Orotidine 5'-phosphate + Diphosphate <=> Orotate + 5-Phospho-alpha-D-ribose 1-diphosphate (R01870, EC 2.4.2.10). Catalysed by orotate phosphoribosyltransferase: pyrE (ACN9MB_00500).
  Orotidine 5'-phosphate => UMP. Orotidine 5'-phosphate <=> UMP + CO2 (R00965, EC 4.1.1.23). Catalysed by orotidine-5'-phosphate decarboxylase: pyrF (ACN9MB_04705).
  GTP => (8S)-3',8-Cyclo-7,8-dihydroguanosine 5'-triphosphate. GTP + S-Adenosyl-L-methionine + Reduced acceptor <=> (8S)-3',8-Cyclo-7,8-dihydroguanosine 5'-triphosphate + 5'-Deoxyadenosine + L-Methionine + Acceptor (R09394, EC 4.1.99.22). Catalysed by GTP 3',8-cyclase: moaA (ACN9MB_14035).
  (8S)-3',8-Cyclo-7,8-dihydroguanosine 5'-triphosphate => Precursor Z. (8S)-3',8-Cyclo-7,8-dihydroguanosine 5'-triphosphate + H2O <=> Precursor Z + Diphosphate (R11372, EC 4.6.1.17). Catalysed by cyclic pyranopterin monophosphate synthase: moaC (ACN9MB_14030).
  8-Amino-7-(carboxyamino)nonanoate => Dethiobiotin. 8-Amino-7-(carboxyamino)nonanoate + ATP <=> Dethiobiotin + ADP + Orthophosphate (R12934, EC 6.3.3.3). Catalysed by dethiobiotin synthetase: bioD.
  gamma-L-Glutamyl-L-cysteine => Glutathione. ATP + gamma-L-Glutamyl-L-cysteine + Glycine <=> ADP + Orthophosphate + Glutathione (R00497, EC 6.3.2.3). Catalysed by glutathione synthase: gshB (ACN9MB_05115).
  7,8-Dihydroneopterin 3'-triphosphate => 7,8-Dihydroneopterin. 7,8-Dihydroneopterin 3'-triphosphate + 3 H2O <=> 7,8-Dihydroneopterin + 3 Orthophosphate (R04620, EC 3.1.3.1). Catalysed by alkaline phosphatase D: ACN9MB_12490.
  4-Amino-4-deoxychorismate => 4-Aminobenzoate. 4-Amino-4-deoxychorismate <=> 4-Aminobenzoate + Pyruvate (R05553, EC 4.1.3.38). Catalysed by 4-amino-4-deoxychorismate lyase: pabC (ACN9MB_07805).
  Phylloquinone => Phylloquinol. Phylloquinone + NADH + H+ <=> Phylloquinol + NAD+ (R03816, EC 1.6.5.2). Catalysed by NAD(P)H dehydrogenase (quinone): wrbA (ACN9MB_16815).
  Heme => Heme O. Heme + H2O + trans,trans-Farnesyl diphosphate <=> Heme O + Diphosphate (R07411, EC 2.5.1.141). Catalysed by heme o synthase: cyoE (ACN9MB_20120).
  GTP => 7,8-Dihydroneopterin 3'-triphosphate. GTP + H2O <=> 7,8-Dihydroneopterin 3'-triphosphate + Formate (R00424, EC 3.5.4.16). Catalysed by GTP cyclohydrolase IA: folE (ACN9MB_02700); GTP cyclohydrolase IB: folE2 (ACN9MB_06475), folE2 (ACN9MB_14995).
  7,8-Dihydroneopterin 3'-triphosphate => 6-Pyruvoyltetrahydropterin. 7,8-Dihydroneopterin 3'-triphosphate <=> 6-Pyruvoyltetrahydropterin + Triphosphate (R04286, EC 4.2.3.12). Catalysed by 6-pyruvoyltetrahydropterin/6-carboxytetrahydropterin synthase: queD (ACN9MB_21600).
  4-Methyl-5-(2-phosphooxyethyl)thiazole + 4-Amino-5-hydroxymethyl-2-methylpyrimidine diphosphate => Thiamin monophosphate. 4-Amino-5-hydroxymethyl-2-methylpyrimidine diphosphate + 4-Methyl-5-(2-phosphooxyethyl)thiazole <=> Diphosphate + Thiamin monophosphate (R03223, EC 2.5.1.3). Catalysed by thiamine-phosphate pyrophosphorylase: thiE.
  Menaquinone => Menaquinol. Menaquinone + H+ + NADH <=> Menaquinol + NAD+ (R02964, EC 1.6.5.2). Catalysed by NAD(P)H dehydrogenase (quinone): wrbA.
  Enzyme N6-(dihydrolipoyl)lysine <=> Enzyme N6-(lipoyl)lysine. Enzyme N6-(dihydrolipoyl)lysine + NAD+ <=> Enzyme N6-(lipoyl)lysine + NADH + H+ (R07618, EC 1.8.1.4). Catalysed by dihydrolipoyl dehydrogenase: lpdA (ACN9MB_08015), lpdA (ACN9MB_19705).
  L-Methionine => S-Adenosyl-L-methionine. Orthophosphate + Diphosphate + S-Adenosyl-L-methionine <=> ATP + L-Methionine + H2O (R00177, EC 2.5.1.6). Catalysed by S-adenosylmethionine synthetase: metK (ACN9MB_18845).
  Nicotinamide => Nicotinate. Nicotinamide + H2O <=> Nicotinate + Ammonia (R01268, EC 3.5.1.19). Catalysed by nicotinamidase/pyrazinamidase: pncA (ACN9MB_03735).
  Nicotinate => Nicotinate D-ribonucleotide. Nicotinate D-ribonucleotide + Diphosphate + ADP + Orthophosphate <=> Nicotinate + 5-Phospho-alpha-D-ribose 1-diphosphate + ATP + H2O + H+ (R01724, EC 6.3.4.21). Catalysed by nicotinate phosphoribosyltransferase: pncB (ACN9MB_16010).
  Cob(I)alamin => Cobamide coenzyme. ATP + Cob(I)alamin <=> Triphosphate + Cobamide coenzyme (R01492, EC 2.5.1.17). Catalysed by cob(I)alamin adenosyltransferase: cobO.

## Other genes on the map
  folK (ACN9MB_15690): 2-amino-4-hydroxy-6-hydroxymethyldihydropteridine diphosphokinase [K00950; EC 2.7.6.3]
  folK (ACN9MB_20040): 2-amino-4-hydroxy-6-hydroxymethyldihydropteridine diphosphokinase [K00950; EC 2.7.6.3]

## Modules complete in this genome
  Adenine ribonucleotide biosynthesis, IMP => ADP,ATP (M00049)
  Pyrimidine ribonucleotide biosynthesis, UMP => UDP/UTP,CDP/CTP (M00052)
  Coenzyme A biosynthesis, pantothenate => CoA (M00120)
  Heme biosynthesis, plants and bacteria, glutamate => heme (M00121)
  Cobalamin biosynthesis, cobyrinate a,c-diamide => cobalamin (M00122)
  Biotin biosynthesis, pimeloyl-ACP/CoA => biotin (M00123)
  Lipoic acid biosynthesis, plants and bacteria, octanoyl-ACP => dihydrolipoyl-E2/H (M00881)
